Ubiquinone and other terpenoid-quinone biosynthesis in Lysinibacillus sphaericus OT4b 31
Subsystem of AGORA2 Lysinibacillus sphaericus OT4b 31, a genome-scale metabolic model of Lysinibacillus sphaericus OT4b 31, version 2.01. It holds 22 reactions and 13 genes.
Reactions are grouped by the subsystem they have in other AGORA2 strains.

1. Chorismate pyruvate lyase (CHRPL), EC 4.1.3.40
   chorismate -> 4-hydroxybenzoate + Pyruvate  (cytoplasm)
   MetaNetX MNXR1161

2. Hydroxybenzoate octaprenyltransferase (HBZOPT), EC 2.5.1.39
   4-hydroxybenzoate + all-trans-Octaprenyl diphosphate -> 3-Octaprenyl-4-hydroxybenzoate + Diphosphate  (cytoplasm)
   MetaNetX MNXR55621

3. Octaprenyl-hydroxybenzoate decarboxylase (OPHBDC), EC 4.1.1.-
   3-Octaprenyl-4-hydroxybenzoate + H+ -> 2-Octaprenylphenol + CO2  (cytoplasm)
   MetaNetX MNXR3978

4. 2-Octaprenylphenol hydroxylase (anaerobic) (OPHHX3)
   2-Octaprenylphenol + 2 ATP + 3 H2O + NAD+ -> 2-Octaprenyl-6-hydroxyphenol + 2 ADP + 3 H+ + NADH + 2 phosphate  (cytoplasm)
   MetaNetX MNXR3981

5. 2-octaprenyl-6-hydroxyphenol methylase (OHPHM), EC 2.1.1.222, 2.1.1.64
   2-Octaprenyl-6-hydroxyphenol + S-Adenosyl-L-methionine -> 2-Octaprenyl-6-methoxyphenol + S-Adenosyl-L-homocysteine + H+  (cytoplasm)
   MetaNetX MNXR3953

6. 2-octaprenyl-6-methoxyphenol hydroxylase (anaerobic) (OMPHHX3), EC 1.14.13.-
   2-Octaprenyl-6-methoxyphenol + 2 ATP + 3 H2O + NAD+ -> 2-Octaprenyl-6-methoxy-1,4-benzoquinol + 2 ADP + 3 H+ + NADH + 2 phosphate  (cytoplasm)

7. 2-Octaprenyl-6-methoxy-benzoquinol methylase (OMBZLM), EC 2.1.1.201
   2-Octaprenyl-6-methoxy-1,4-benzoquinol + S-Adenosyl-L-methionine -> 2-Octaprenyl-3-methyl-6-methoxy- 1,4-benzoquinol + S-Adenosyl-L-homocysteine + H+  (cytoplasm)
   MetaNetX MNXR69584

8. 2-Octaprenyl-3-methyl-6-methoxy-1,4-benzoquinol hydroxylase (anaerobic) (OMMBLHX3), EC 1.14.13.-
   2-Octaprenyl-3-methyl-6-methoxy- 1,4-benzoquinol + 2 ATP + 3 H2O + NAD+ -> 2-Octaprenyl-3-methyl-5-hydroxy-6-methoxy-1,4-benzoquinol + 2 ADP + 3 H+ + NADH + 2 phosphate  (cytoplasm)
   MetaNetX MNXR69587

9. 3-Dimethylubiquinonol 3-methyltransferase (DMQMT), EC 2.1.1.64
   2-Octaprenyl-3-methyl-5-hydroxy-6-methoxy-1,4-benzoquinol + S-Adenosyl-L-methionine -> S-Adenosyl-L-homocysteine + H+ + Ubiquinol-8  (cytoplasm)
   MetaNetX MNXR1632

10. S-adenosylmethione:2-demthylmenaquinone methyltransferase (menaquinone 8) (AMMQT8r)
   2-Demethylmenaquinone 8 + S-Adenosyl-L-methionine <-> S-Adenosyl-L-homocysteine + H+ + Menaquinone 8  (cytoplasm)
   Genes: 1285586.5.1876.peg
   MetaNetX MNXR68360

11. isochorismate synthase (ICHORS), EC 5.4.99.6
   chorismate <-> Isochorismate  (cytoplasm)
   Genes: 1285586.5.3511.peg
   MetaNetX MNXR3070

12. 2-succinyl-5-enolpyruvyl-6-hydroxy-3-cyclohexene-1-carboxylic-acid synthase (SEPHCHS), EC 2.2.1.9
   2-Oxoglutarate + H+ + Isochorismate -> 2-Succinyl-5-enolpyruvyl-6-hydroxy-3-cyclohexene-1-carboxylate + CO2  (cytoplasm)
   Genes: 1285586.5.3510.peg
   MetaNetX MNXR57284

13. 2-succinyl-6-hydroxy-2,4-cyclohexadiene-1-carboxylate synthase (SHCHCS3), EC 4.2.99.20
   2-Succinyl-5-enolpyruvyl-6-hydroxy-3-cyclohexene-1-carboxylate -> 2-Succinyl-6-hydroxy-2,4-cyclohexadiene-1-carboxylate + Pyruvate  (cytoplasm)
   Genes: 1285586.5.3509.peg
   MetaNetX MNXR57288

14. O-succinylbenzoate-CoA synthase (SUCBZS), EC 4.2.1.-
   2-Succinyl-6-hydroxy-2,4-cyclohexadiene-1-carboxylate -> H2O + o-Succinylbenzoate  (cytoplasm)
   Genes: 1285586.5.3604.peg
   MetaNetX MNXR4945

15. o-succinylbenzoate-CoA ligase (SUCBZL), EC 6.2.1.26
   ATP + CoA + o-Succinylbenzoate -> AMP + Diphosphate + O-Succinylbenzoyl-CoA  (cytoplasm)
   Genes: 1285586.5.3507.peg
   MetaNetX MNXR4944

16. 1,4-dihydroxy-2-naphthoyl-CoA synthase (DHNAS)
   H+ + O-Succinylbenzoyl-CoA -> 1,4-Dihydroxy-2-naphthoyl-CoA + H2O  (cytoplasm)
   Genes: H131_RS16580 or WP_010857865.1 or H131_RS04430

17. naphthoate synthase (NPHS), EC 4.1.3.36
   O-Succinylbenzoyl-CoA -> CoA + 1,4-Dihydroxy-2-naphthoate  (cytoplasm)
   Genes: 1285586.5.3508.peg
   MetaNetX MNXR3857

18. 1,4-dihydroxy-2-naphthoate octaprenyltransferase (EC 2.5.1.74) (DHNAOPT)
   1,4-Dihydroxy-2-naphthoate + Phytyl diphosphate <-> CO2 + Demethylphylloquinone + H+ + Diphosphate  (cytoplasm)
   Genes: WP_010860295.1
   MetaNetX MNXR74896

19. 1,4-dihydroxy-2-naphthoate octaprenyltransferase (DHNAOT)
   1,4-Dihydroxy-2-naphthoate + all-trans-Octaprenyl diphosphate -> 2-Demethylmenaquinone 8 + CO2 + H+ + Diphosphate  (cytoplasm)
   Genes: 1285586.5.3512.peg

20. 1,4-dihydroxy-2-naphthoate octaprenyltransferase (DHNAOT4), EC 2.5.1.74
   1,4-Dihydroxy-2-naphthoate + H+ + all-trans-Octaprenyl diphosphate -> 2-Demethylmenaquinol 8 + CO2 + Diphosphate  (cytoplasm)
   Genes: WP_010860295.1
   MetaNetX MNXR55224

21. S-adenosylmethione:2-demthylmenaquinole methyltransferase (menaquinone 8) (AMMQLT8), EC 2.1.1.163
   2-Demethylmenaquinol 8 + S-Adenosyl-L-methionine -> S-Adenosyl-L-homocysteine + H+ + Menaquinol 8  (cytoplasm)
   MetaNetX MNXR710

22. peptidyl-glutamate 4-carboxylase (2-methyl-3-phytyl-1,4-naphthoquinone-epoxidizing) (PGLUC)
   Gla protein + H2O + H+ + Vitamin K1 epoxide <-> Phylloquinol + CO2 + Gla protein precursor + O2  (cytoplasm)
   Genes: WP_010857867.1

Genes: 1285586.5.1876.peg, WP_010860295.1, 1285586.5.3512.peg, H131_RS16580, WP_010857865.1, H131_RS04430, 1285586.5.3511.peg, 1285586.5.3508.peg, WP_010857867.1, 1285586.5.3510.peg, 1285586.5.3509.peg, 1285586.5.3507.peg, 1285586.5.3604.peg